Path2Models BMID000000140866: Riboflavin metabolism
Organism: Calditerrivibrio nitroreducens (strain DSM 19672 / NBRC 101217 / Yu37-1)
13 reactions and 14 genes.
The model assigns no subsystems; reactions are grouped by the KEGG pathway of their KEGG reaction, so a group may be only a fragment of its pathway. Arrows are two-way because the pipeline did not curate directions.

reaction | equation | compartment | EC | gene rule | PMID
MNXR55426_i: ATP:FMN adenylyltransferase | H(+) + ATP + flavin mononucleotide ⇌ diphosphate(3-) + FAD | intracellular | 2.7.7.2 | Calni_0475 or MetaCyc_GHD1_484_MONOMER | -
MNXR2835_i: GTP 7,8-8,9-dihydrolase (diphosphate-forming) | 3 H2O + GTP ⇌ 2 H(+) + diphosphate(3-) + formate + 2,5-diamino-4-hydroxy-6-(5-phosphonatoribosylamino)pyrimidine(3-) | intracellular | 3.5.4.25 | Calni_1658 or MetaCyc_GHD1_138_MONOMER or MetaCyc_GHD1_1837_MONOMER or MetaCyc_GHD1_1697_MONOMER | -
MNXR1583_i: 2,5-Diamino-6-hydroxy-4-(5-phosphoribosylamino)-pyrimidine 2-aminohydrolase | H(+) + H2O + 2,5-diamino-4-hydroxy-6-(5-phosphonatoribosylamino)pyrimidine(3-) ⇌ NH4(+) + 5-amino-6-(5-phospho-D-ribosylamino)uracil | intracellular | 3.5.4.26 | Calni_1660 or MetaCyc_GHD1_1699_MONOMER | -
MNXR745_i: 5-amino-6-(5-phosphoribitylamino)uracil:NADP+ 1'-oxidoreductase | H(+) + 5-amino-6-(5-phospho-D-ribosylamino)uracil + NADPH ⇌ 5-amino-6-(5-phospho-D-ribitylamino)uracil + NADP(+) | intracellular | 1.1.1.193 | Calni_1660 or MetaCyc_GHD1_1699_MONOMER | -
MNXR4352_i: R07280 | 5-amino-6-(D-ribitylamino)uracil + phosphate ⇌ 5-amino-6-(5-phospho-D-ribitylamino)uracil + H2O | intracellular | 3.1.3.- | - | -
MNXR55424_i: FMNH2:NADP+ oxidoreductase | 2 H(+) + flavin mononucleotide + NADPH ⇌ FMNH2 + NADP(+) | intracellular | 1.5.1.-, 1.5.1.29, 1.5.1.38, 1.5.1.39 | MetaCyc_GHD1_1983_MONOMER | -
MNXR55427_i: FMNH2:NAD+ oxidoreductase | 2 H(+) + NADH(2-) + flavin mononucleotide ⇌ FMNH2 + NAD(+) | intracellular | 1.5.1.-, 1.5.1.29, 1.5.1.39, 1.5.1.41, 1.5.1.42 | MetaCyc_GHD1_2040_MONOMER | -
MNXR55201_i: D-ribulose 5-phosphate formate-lyase (L-3,4-dihydroxybutan-2-one 4-phosphate-forming) | H(+) + 1-deoxy-L-glycero-tetrulose 4-phosphate + formate ⇌ D-ribulose 5-phosphate(2-) | intracellular | 4.1.99.12 | Calni_1658 or MetaCyc_GHD1_1697_MONOMER | -
MNXR55877_i: ATP:riboflavin 5'-phosphotransferase | H(+) + flavin mononucleotide + ADP ⇌ riboflavin + ATP | intracellular | 2.7.1.26 | Calni_0475 or MetaCyc_GHD1_484_MONOMER | -
MNXR4584_i: 6,7-Dimethyl-8-(1-D-ribityl)lumazine:6,7-dimethyl-8-(1-D-ribityl)lumazine 2,3-butanediyltransferase | H(+) + riboflavin + 5-amino-6-(D-ribitylamino)uracil ⇌ H(+) + 2 6,7-dimethyl-8-(1-D-ribityl)lumazine | intracellular | 2.5.1.9 | Calni_1659 or MetaCyc_GHD1_1696_MONOMER or MetaCyc_GHD1_1698_MONOMER | -
MNXR55878_i: 5-amino-6-(D-ribitylamino)uracil butanedionetransferase | H(+) + 6,7-dimethyl-8-(1-D-ribityl)lumazine + 2 H2O + phosphate ⇌ H(+) + 1-deoxy-L-glycero-tetrulose 4-phosphate + 5-amino-6-(D-ribitylamino)uracil | intracellular | 2.5.1.78, 2.5.1.9 | Calni_1657 or MetaCyc_GHD1_1696_MONOMER | -
MNXR57281_i: CTP:riboflavin 5'-phosphotransferase | H(+) + CDP + flavin mononucleotide ⇌ riboflavin + CTP(3-) | intracellular | 2.7.1.161 | Calni_0475 | -
MNXR57056_i: GTP 8,9-hydrolase (phosphate-forming) | 3 H2O + GTP ⇌ 2 H(+) + 2-amino-5-formylamino-6-(1-D-ribosylamino)pyrimidin-4(3H)-one 5'-phosphate + 2 phosphate | intracellular | 3.5.4.29 | MetaCyc_GHD1_138_MONOMER or MetaCyc_GHD1_1837_MONOMER | -

Genes: Calni_1658, MetaCyc_GHD1_1697_MONOMER, Calni_0475, MetaCyc_GHD1_484_MONOMER, MetaCyc_GHD1_138_MONOMER, MetaCyc_GHD1_1837_MONOMER, Calni_1660, MetaCyc_GHD1_1699_MONOMER, Calni_1657, MetaCyc_GHD1_1696_MONOMER, Calni_1659, MetaCyc_GHD1_1698_MONOMER, MetaCyc_GHD1_2040_MONOMER, MetaCyc_GHD1_1983_MONOMER